Path2Models BMID000000140962: Biosynthesis of unsaturated fatty acids
Organism: Geobacter uraniireducens (strain Rf4)
7 reactions and 10 genes.
The model assigns no subsystems; reactions are grouped by the KEGG pathway of their KEGG reaction, so a group may be only a fragment of its pathway. Arrows are two-way because the pipeline did not curate directions.

reaction | equation | compartment | EC | gene rule | PMID
R07765 | H(+) + NADH(2-) + (2E)-Octadecenoyl-[acp] <=> Octadecanoyl-[acyl-carrier protein] + NAD(+) | intracellular | 1.3.1.93 | Gura_0906 | -
R07764 | H2O + (2E)-Octadecenoyl-[acp] <=> 3-Hydroxyoctadecanoyl-[acp] | intracellular | 4.2.1.134 | Gura_3234 or Gura_3604 | -
R07763 | H(+) + 3-Oxostearoyl-[acp] + NADPH <=> 3-Hydroxyoctadecanoyl-[acp] + NADP(+) | intracellular | 1.1.1.100 | Gura_1536 or Gura_1877 or Gura_3607 | -
R07759 | H(+) + 3-oxooctadecanoyl-CoA(4-) + NADPH <=> 3-hydroxyoctadecanoyl-CoA(4-) + NADP(+) | intracellular | 1.1.1.-, 1.1.1.211, 1.1.1.330 | Gura_1536 or Gura_1877 or Gura_3607 | -
R07760 | H2O + trans-2-octadecenoyl-CoA(4-) <=> 3-hydroxyoctadecanoyl-CoA(4-) | intracellular | 4.2.1.-, 4.2.1.134, 4.2.1.17, 4.2.1.74 | - | -
R07762 | CO(2) + 3-Oxostearoyl-[acp] + holo-[acyl-carrier protein] <=> carboxyacetyl-[acyl-carrier protein] + palmitoyl-[acyl-carrier protein] | intracellular | 2.3.1.179, 2.3.1.199, 2.3.1.41 | Gura_1879 or Gura_3606 | -
Palmitoyl-CoA hydrolase | H2O + palmitoyl-CoA <=> H(+) + palmitate + CoA | intracellular | 3.1.2.2, 3.1.2.22 | Gura_0782 or Gura_1590 | -